Porphyrin and chlorophyll metabolism in Lactobacillus amylovorus (strain GRL 1118)
Subsystem of Path2Models BMID000000142174, a genome-scale metabolic model of Lactobacillus amylovorus (strain GRL 1118). It holds 1 reaction and 1 gene.
The model assigns no subsystems; reactions are grouped by the KEGG pathway of their KEGG reaction, so a group may be only a fragment of its pathway. Arrows are two-way because the pipeline did not curate directions.

- ATP + L-glutamate + tRNA(Glu) <-> diphosphate(3-) + AMP + L-glutamyl-tRNA(Glu) in the intracellular. L-glutamate:tRNA(Glu) ligase (AMP-forming) (EC 6.1.1.17, 6.1.1.24), encoded by gltX [LAB52_01685]. KEGG R05578.